# Fatty acid degradation - Bacillus thuringiensis serovar finitimus YBT-020
KEGG pathway btf00071
Organism: Bacillus thuringiensis serovar finitimus YBT-020 (Prokaryotes > Bacteria > Bacilli > Bacillus)
Derived from the reference map by orthology, which does not show that the pathway is active here.
Class: Metabolism > Lipid metabolism

beta-Oxidation (module M00087, partly present):
1. Palmitoyl-CoA => trans-Hexadec-2-enoyl-CoA. Reaction R01279. No gene is listed for this step.
2. trans-Hexadec-2-enoyl-CoA <=> (S)-3-Hydroxyhexadecanoyl-CoA. (S)-3-Hydroxyhexadecanoyl-CoA <=> trans-Hexadec-2-enoyl-CoA + H2O (R04738, EC 4.2.1.17). Catalysed by enoyl-CoA hydratase: YBT020_22240.
3. (S)-3-Hydroxyhexadecanoyl-CoA <=> 3-Oxopalmitoyl-CoA. (S)-3-Hydroxyhexadecanoyl-CoA + NAD+ <=> 3-Oxopalmitoyl-CoA + NADH + H+ (R04737, EC 1.1.1.35). Catalysed by 3-hydroxyacyl-CoA dehydrogenase: YBT020_24870.
4. 3-Oxopalmitoyl-CoA <=> Tetradecanoyl-CoA + Acetyl-CoA. Tetradecanoyl-CoA + Acetyl-CoA <=> CoA + 3-Oxopalmitoyl-CoA (R03991, EC 2.3.1.16). Catalysed by acetyl-CoA acyltransferase: YBT020_24865.
5. Tetradecanoyl-CoA => trans-Tetradec-2-enoyl-CoA. Reaction R03990. No gene is listed for this step.
6. trans-Tetradec-2-enoyl-CoA <=> (S)-3-Hydroxytetradecanoyl-CoA. (S)-3-Hydroxytetradecanoyl-CoA <=> trans-Tetradec-2-enoyl-CoA + H2O (R04740, EC 4.2.1.17). Catalysed by enoyl-CoA hydratase: YBT020_22240.
7. (S)-3-Hydroxytetradecanoyl-CoA <=> 3-Oxotetradecanoyl-CoA. (S)-3-Hydroxytetradecanoyl-CoA + NAD+ <=> 3-Oxotetradecanoyl-CoA + NADH (R04739, EC 1.1.1.35). Catalysed by 3-hydroxyacyl-CoA dehydrogenase: YBT020_24870.
8. 3-Oxotetradecanoyl-CoA <=> Lauroyl-CoA + Acetyl-CoA. Lauroyl-CoA + Acetyl-CoA <=> CoA + 3-Oxotetradecanoyl-CoA (R03858, EC 2.3.1.16). Catalysed by acetyl-CoA acyltransferase: YBT020_24865.
9. Lauroyl-CoA => 2-trans-Dodecenoyl-CoA. Reaction R03857. No gene is listed for this step.
10. 2-trans-Dodecenoyl-CoA <=> (S)-3-Hydroxydodecanoyl-CoA. (S)-3-Hydroxydodecanoyl-CoA <=> 2-trans-Dodecenoyl-CoA + H2O (R04170, EC 4.2.1.17). Catalysed by enoyl-CoA hydratase: YBT020_22240.
11. (S)-3-Hydroxydodecanoyl-CoA <=> 3-Oxododecanoyl-CoA. (S)-3-Hydroxydodecanoyl-CoA + NAD+ <=> 3-Oxododecanoyl-CoA + NADH + H+ (R04741, EC 1.1.1.35). Catalysed by 3-hydroxyacyl-CoA dehydrogenase: YBT020_24870.
12. 3-Oxododecanoyl-CoA <=> Decanoyl-CoA + Acetyl-CoA. Decanoyl-CoA + Acetyl-CoA <=> CoA + 3-Oxododecanoyl-CoA (R04742, EC 2.3.1.16). Catalysed by acetyl-CoA acyltransferase: YBT020_24865.
13. Decanoyl-CoA => trans-Dec-2-enoyl-CoA. Reaction R04754. No gene is listed for this step.
14. trans-Dec-2-enoyl-CoA <=> (S)-Hydroxydecanoyl-CoA. (S)-Hydroxydecanoyl-CoA <=> trans-Dec-2-enoyl-CoA + H2O (R04744, EC 4.2.1.17). Catalysed by enoyl-CoA hydratase: YBT020_22240.
15. (S)-Hydroxydecanoyl-CoA <=> 3-Oxodecanoyl-CoA. (S)-Hydroxydecanoyl-CoA + NAD+ <=> 3-Oxodecanoyl-CoA + NADH + H+ (R04743, EC 1.1.1.35). Catalysed by 3-hydroxyacyl-CoA dehydrogenase: YBT020_24870.
16. 3-Oxodecanoyl-CoA <=> Octanoyl-CoA + Acetyl-CoA. Octanoyl-CoA + Acetyl-CoA <=> CoA + 3-Oxodecanoyl-CoA (R03778, EC 2.3.1.16). Catalysed by acetyl-CoA acyltransferase: YBT020_24865.
17. Octanoyl-CoA => trans-Oct-2-enoyl-CoA. Reaction R03777. No gene is listed for this step.
18. trans-Oct-2-enoyl-CoA <=> (S)-3-Hydroxyoctanoyl-CoA. (S)-3-Hydroxyoctanoyl-CoA <=> trans-Oct-2-enoyl-CoA + H2O (R04746, EC 4.2.1.17). Catalysed by enoyl-CoA hydratase: YBT020_22240.
19. (S)-3-Hydroxyoctanoyl-CoA <=> 3-Oxooctanoyl-CoA. (S)-3-Hydroxyoctanoyl-CoA + NAD+ <=> 3-Oxooctanoyl-CoA + NADH + H+ (R04745, EC 1.1.1.35). Catalysed by 3-hydroxyacyl-CoA dehydrogenase: YBT020_24870.
20. 3-Oxooctanoyl-CoA <=> Hexanoyl-CoA + Acetyl-CoA. Hexanoyl-CoA + Acetyl-CoA <=> CoA + 3-Oxooctanoyl-CoA (R04747, EC 2.3.1.16). Catalysed by acetyl-CoA acyltransferase: YBT020_24865.
21. Hexanoyl-CoA => trans-Hex-2-enoyl-CoA. Hexanoyl-CoA + FAD <=> trans-Hex-2-enoyl-CoA + FADH2 (R04751, EC 1.3.8.1). Catalysed by butyryl-CoA dehydrogenase: YBT020_26645.
22. trans-Hex-2-enoyl-CoA <=> (S)-Hydroxyhexanoyl-CoA. Reaction R04749. No gene is listed for this step.
23. (S)-Hydroxyhexanoyl-CoA <=> 3-Oxohexanoyl-CoA. (S)-Hydroxyhexanoyl-CoA + NAD+ <=> 3-Oxohexanoyl-CoA + NADH + H+ (R04748, EC 1.1.1.35). Catalysed by 3-hydroxyacyl-CoA dehydrogenase: YBT020_24870.
24. 3-Oxohexanoyl-CoA <=> Butanoyl-CoA + Acetyl-CoA. Acetyl-CoA + Butanoyl-CoA <=> CoA + 3-Oxohexanoyl-CoA (R01177, EC 2.3.1.16, 2.3.1.9). Catalysed by acetyl-CoA C-acetyltransferase: YBT020_17775, YBT020_19800, YBT020_26660; acetyl-CoA acyltransferase: YBT020_24865.
25. Butanoyl-CoA => Crotonoyl-CoA. Butanoyl-CoA + FAD <=> FADH2 + Crotonoyl-CoA (R01175, EC 1.3.8.1). Catalysed by butyryl-CoA dehydrogenase: YBT020_26645.
26. Crotonoyl-CoA <=> (S)-3-Hydroxybutanoyl-CoA. (S)-3-Hydroxybutanoyl-CoA <=> Crotonoyl-CoA + H2O (R03026, EC 4.2.1.17). Catalysed by enoyl-CoA hydratase: YBT020_22240.
27. (S)-3-Hydroxybutanoyl-CoA <=> Acetoacetyl-CoA. (S)-3-Hydroxybutanoyl-CoA + NAD+ <=> Acetoacetyl-CoA + NADH + H+ (R01975, EC 1.1.1.35). Catalysed by 3-hydroxyacyl-CoA dehydrogenase: YBT020_24870.
28. Acetoacetyl-CoA <=> Acetyl-CoA. 2 Acetyl-CoA <=> CoA + Acetoacetyl-CoA (R00238, EC 2.3.1.16, 2.3.1.9). Catalysed by acetyl-CoA C-acetyltransferase: YBT020_17775, YBT020_19800, YBT020_26660; acetyl-CoA acyltransferase: YBT020_24865.

Further reactions:
- Hexadecanoic acid <=> Palmitoyl-CoA. ATP + Hexadecanoic acid + CoA <=> AMP + Palmitoyl-CoA + Diphosphate (R01280, EC 6.2.1.3). Catalysed by long-chain-fatty-acid---CoA ligase: YBT020_06155, YBT020_22250, YBT020_25515.
- Primary alcohol <=> Aldehyde. Primary alcohol + NAD+ <=> Aldehyde + NADH + H+ (R00623, EC 1.1.1.1). Catalysed by S-(hydroxymethyl)glutathione dehydrogenase / alcohol dehydrogenase: YBT020_15475; acetaldehyde dehydrogenase / alcohol dehydrogenase: YBT020_21530; alcohol dehydrogenase, propanol-preferring: YBT020_11610.
- Aldehyde <=> Fatty acid. Aldehyde + NAD+ + H2O <=> Fatty acid + NADH + H+ (R00631, EC 1.2.1.3). Catalysed by aldehyde dehydrogenase (NAD+): YBT020_07075, YBT020_14150, YBT020_17405, YBT020_25510.
- Fatty acid => alpha-Hydroxy fatty acid. [Reduced NADPH---hemoprotein reductase] + Fatty acid + Oxygen <=> alpha-Hydroxy fatty acid + [Oxidized NADPH---hemoprotein reductase] + H2O (R04121, EC 1.14.14.1). Catalysed by cytochrome P450 / NADPH-cytochrome P450 reductase: YBT020_15915.

Compounds on the reference map, across all species:
CoA; Acetyl-CoA; Aldehyde; Butanoyl-CoA; Palmitoyl-CoA; Fatty acid; Primary alcohol; Acyl-carrier protein; Hexadecanoic acid; Acetoacetyl-CoA; Reduced rubredoxin; Oxidized rubredoxin; Glutarate; Hexadecanal; Glutaryl-CoA; Long-chain fatty acid; 1-Hexadecanol; Crotonoyl-CoA; (S)-3-Hydroxybutanoyl-CoA; Alkane; Lauroyl-CoA; Octanoyl-CoA; Tetradecanoyl-CoA; L-Palmitoylcarnitine; 2-trans-Dodecenoyl-CoA; omega-Hydroxy fatty acid; (R)-3-Hydroxybutanoyl-CoA; alpha-Hydroxy fatty acid; (S)-3-Hydroxyhexadecanoyl-CoA; 3-Oxopalmitoyl-CoA; (S)-3-Hydroxytetradecanoyl-CoA; 3-Oxotetradecanoyl-CoA; (S)-3-Hydroxydodecanoyl-CoA; 3-Oxododecanoyl-CoA; (S)-Hydroxydecanoyl-CoA; 3-Oxodecanoyl-CoA; (S)-3-Hydroxyoctanoyl-CoA; 3-Oxooctanoyl-CoA; (S)-Hydroxyhexanoyl-CoA; 3-Oxohexanoyl-CoA; Hexanoyl-CoA; trans-Hex-2-enoyl-CoA; trans-Hexadec-2-enoyl-CoA; trans-Tetradec-2-enoyl-CoA; Decanoyl-CoA; trans-Dec-2-enoyl-CoA; trans-Oct-2-enoyl-CoA; trans,cis-Lauro-2,6-dienoyl-CoA; cis,cis-3,6-Dodecadienoyl-CoA; Long-chain acyl-[acyl-carrier protein]

Modules complete in this genome:
- beta-Oxidation, acyl-CoA synthesis (M00086)

Related pathways:
- Citrate cycle (TCA cycle); Fatty acid biosynthesis; Glycerolipid metabolism; Glyoxylate and dicarboxylate metabolism; Butanoate metabolism
